One subsystem of bsubtilis (hollowjellyfish0405/GEM-Analysis-gapseq-AlphaGEM-Zebrafish), a genome-scale metabolic model of an organism or community that the file does not name: 3 reactions and 1 gene.

- H2O + Lecithin <-> Choline + 1,2-diacyl-sn-glycerol 3-phosphate in the cytosol. Phosphatidylcholine phosphatidohydrolase (EC 3.1.4.4), encoded by sp_P42251_P42251.
- H2O + H+ + Phosphatidylethanolamine -> Aminoethanol + 1,2-diacyl-sn-glycerol 3-phosphate in the cytosol. Phosphatidylethanolamine phosphatidohydrolase (EC 3.1.4.4), encoded by sp_P42251_P42251.
- H2O + H+ + Plasmenylethanolamine -> Aminoethanol + 2-Acyl-1-(1-alkenyl)-sn-glycero-3-phosphate in the cytosol. rxn07262 (EC 3.1.4.4), encoded by sp_P42251_P42251.

Subsystem: phospholipases